One subsystem of 1852362.3 (emmamglass/ProbioticsAndWomensHealth), a genome-scale metabolic model of Bacteroides ihuae: 11 reactions and 9 genes.
The model file names no subsystems; reactions are grouped by the subsystem or pathway that their identifiers have in BiGG, VMH, KEGG or MetaCyc, so a group may be only a fragment of its pathway.
Gene identifiers with a prefix, such as bcac:CGC64_06555, appear to be sequence matches in KEGG and can belong to other species.

reaction | equation | compartment | EC | gene rule | PMID
O-Phospho-4-hydroxy-L-threonine phospho-lyase (adding water) | 4-(Phosphonooxy)-threonine + H2O → 4-Hydroxy-L-threonine + Phosphate | cytosol | 4.2.3.1 | bcac:CGC64_06555 | -
PYRIDOXINE-4-DEHYDROGENASE-RXN | Pyridoxol + NADP ⇌ Pyridoxal + NADPH + H+ | cytosol | 1.1.1.65 | pcay:FRD00_18030 or bur:Bcep18194_B2855 | -
O-Phospho-4-hydroxy-L-threonine:2-oxoglutarate aminotransferase | 4-(Phosphonooxy)-threonine + 2-Oxoglutarate ⇌ 2-Oxo-3-hydroxy-4-phosphobutanoate + L-Glutamate | cytosol | 2.6.1.52 | bth:BT_1153 | -
4-phospho-D-erythronate:NAD+ 2-oxidoreductase | 4-Phosphoerythronate + NAD ⇌ 2-Oxo-3-hydroxy-4-phosphobutanoate + NADH + H+ | cytosol | 1.1.1.290 | bcac:CGC64_04360 | -
1.4.3.5 (Plastidal) | Pyridoxamine phosphate + H2O + O2 → NH3 + Pyridoxal phosphate + H2O2 | cytosol | 1.4.3.5 | bxy:BXY_45830 | -
Pyridoxine:oxygen oxidoreductase (deaminating) | O2 + Pyridoxol → H2O2 + Pyridoxal | cytosol | 1.1.3.12, 1.4.3.5 | bxy:BXY_45830 | -
Pyridoxamine:oxygen oxidoreductase (deaminating) | PM + H2O + O2 → NH3 + H2O2 + Pyridoxal | cytosol | 1.4.3.5 | bxy:BXY_45830 | -
NAD-dependent threonine 4-phosphate dehydrogenase | NAD + 4-(Phosphonooxy)-threonine ⇌ 2-Amino-3-oxo-4-phosphonooxybutyrate + NADH + H+ | cytosol | 1.1.1.262 | bfr:BF1080 | -
rxn05116 | H+ + 2-Amino-3-oxo-4-phosphonooxybutyrate → CO2 + 3-Amino-2-oxopropyl phosphate | cytosol | - | bfr:BF1080 | -
pyridoxine 5'-phosphate synthase | 3-Amino-2-oxopropyl phosphate + 1-deoxy-D-xylulose5-phosphate → Pyridoxine phosphate + 2 H2O + Phosphate + H+ | cytosol | 2.6.99.2 | bcel:BcellWH2_01770 or tav:G4V39_10210 | -
1.4.3.5 (Plastidal) | O2 + Pyridoxine phosphate → Pyridoxal phosphate + H2O2 | cytosol | 1.4.3.5 | bxy:BXY_45830 | -

Subsystem: Vitamin B6 metabolism